iGC535_Toluene (abzuniga22/gem3): TCA Cycle
Organism: Nitrosomonas europaea
5 reactions and 5 genes.

- Fumarate + H2O ⇌ L-Malate in the cytosol. Fumarase (EC 4.2.1.2), encoded by ALW85_RS11935.
- L-Malate + NAD+ ⇌ H+ + NADH + Oxaloacetate in the cytosol. Malate dehydrogenase (EC 1.1.1.299, 1.1.1.37), encoded by ALW85_RS04035.
- Acetyl-CoA + H2O + Oxaloacetate → Citrate + CoA + H+ in the cytosol. Citrate synthase (EC 2.3.3.1, 2.3.3.16, 2.3.3.3), encoded by ALW85_RS12370.
- Citrate ⇌ Isocitrate in the cytosol. Aconitate hydratase (EC 4.2.1.3), encoded by ALW85_RS05225.
- Citrate → Acetate + Oxaloacetate in the cytosol. Citrate lyase (EC 4.1.3.6), encoded by ALW85_RS09430.

Genes: ALW85_RS05225, ALW85_RS09430, ALW85_RS12370, ALW85_RS11935, ALW85_RS04035